Phenylalanine metabolism in Escherichia coli (strain 55989 / EAEC)
Subsystem of Path2Models BMID000000140968, a genome-scale metabolic model of Escherichia coli (strain 55989 / EAEC). It holds 35 reactions and 60 genes.
The model assigns no subsystems; reactions are grouped by the KEGG pathway of their KEGG reaction, so a group may be only a fragment of its pathway. Arrows are two-way because the pipeline did not curate directions.

reaction | equation | compartment | EC | gene rule | PMID
MNXR55627_i: 2-Hydroxy-6-oxonona-2,4-diene-1,9-dioate succinylhydrolase | H2O + 2-Hydroxy-6-oxonona-2,4-diene-1,9-dioate ⇌ H(+) + succinate(2-) + 2-Hydroxy-2,4-pentadienoate | intracellular | 3.7.1.- | EC55989_0356 | -
MNXR3976_i: R02601 | H2O + 2-Hydroxy-2,4-pentadienoate ⇌ 4-hydroxy-2-oxopentanoate | intracellular | 4.2.1.-, 4.2.1.80 | EC55989_0357 or MetaCyc_GJOM_364_MONOMER | -
MNXR2997_i: 4-hydroxy-2-oxopentanoate pyruvate-lyase (acetaldehyde-forming) | pyruvate + acetaldehyde ⇌ 4-hydroxy-2-oxopentanoate | intracellular | 4.1.3.39 | EC55989_0359 or MetaCyc_GJOM_366_MONOMER | -
MNXR55628_i: R06789 | H2O + 2-hydroxy-6-ketononatrienedioate ⇌ H(+) + fumarate(2-) + 2-Hydroxy-2,4-pentadienoate | intracellular | 3.7.1.-, 3.7.1.14 | EC55989_0356 or MetaCyc_GJOM_363_MONOMER | -
MNXR55639_i: R04376 | H(+) + 2-Hydroxy-6-oxonona-2,4-diene-1,9-dioate ⇌ dioxygen + 3-(2,3-dihydroxyphenyl)propanoate | intracellular | 1.13.11.16 | EC55989_0355 | -
MNXR162_i: 3-(3-hydroxyphenyl)propanoate,NADH:oxygen oxidoreductase (2-hydroxylating) | H2O + NAD(+) + 3-(2,3-dihydroxyphenyl)propanoate ⇌ H(+) + NADH(2-) + 3-(3-hydroxyphenyl)propanoate + dioxygen | intracellular | 1.14.13.127 | EC55989_0354 or MetaCyc_GJOM_361_MONOMER | -
MNXR156_i: (2E)-3-(3-hydroxyphenyl)prop-2-enoate,NADH:oxygen oxidoreductase (2-hydroxylating) | H(+) + NADH(2-) + 3-coumarate + dioxygen ⇌ 2,3-dihydroxy-trans-cinnamate + H2O + NAD(+) | intracellular | 1.14.13.127 | EC55989_0354 or MetaCyc_GJOM_361_MONOMER | -
MNXR55219_i: R06788 | H(+) + 2-hydroxy-6-ketononatrienedioate ⇌ 2,3-dihydroxy-trans-cinnamate + dioxygen | intracellular | 1.13.11.16 | EC55989_0355 or MetaCyc_GJOM_362_MONOMER | -
MNXR1546_i: (2E)-3-(cis-5,6-dihydroxycyclohexa-1,3-dien-1-yl)prop-2-enoate:NAD+ oxidoreductase | H(+) + NADH(2-) + 2,3-dihydroxy-trans-cinnamate ⇌ (2E)-3-(cis-5,6-dihydroxycyclohexa-1,3-dien-1-yl)prop-2-enoate + NAD(+) | intracellular | 1.3.1.87 | EC55989_2827 or MetaCyc_GJOM_2883_MONOMER | -
MNXR1169_i: trans-cinnamate,NADH:oxygen oxidoreductase (2,3-hydroxylating) | H(+) + NADH(2-) + dioxygen + (2E)-3-phenylprop-2-enoate ⇌ (2E)-3-(cis-5,6-dihydroxycyclohexa-1,3-dien-1-yl)prop-2-enoate + NAD(+) | intracellular | 1.14.12.19 | EC55989_2824 or EC55989_2825 or EC55989_2826 or EC55989_2828 or MetaCyc_GJOM_2880_MONOMER or MetaCyc_GJOM_2881_MONOMER | -
MNXR652_i: Phenylacetaldehyde:NAD+ oxidoreductase | H2O + phenylacetaldehyde + NAD(+) ⇌ 2 H(+) + NADH(2-) + phenylacetate | intracellular | 1.2.1.39, 1.2.1.5 | EC55989_1521 or MetaCyc_GJOM_1555_MONOMER | -
MNXR1582_i: 3-(cis-5,6-dihydroxycyclohexa-1,3-dien-1-yl)propanoate:NAD+ oxidoreductase | H(+) + NADH(2-) + 3-(2,3-dihydroxyphenyl)propanoate ⇌ 3-(cis-5,6-dihydroxycyclohexa-1,3-dienyl)propanoate + NAD(+) | intracellular | 1.3.1.87 | EC55989_2827 or MetaCyc_GJOM_2883_MONOMER | -
MNXR4410_i: 3-phenylpropanoate,NADH:oxygen oxidoreductase (2,3-hydroxylating) | H(+) + NADH(2-) + 3-phenylpropionate + dioxygen ⇌ 3-(cis-5,6-dihydroxycyclohexa-1,3-dienyl)propanoate + NAD(+) | intracellular | 1.14.12.19 | EC55989_2824 or EC55989_2825 or EC55989_2826 or EC55989_2828 or MetaCyc_GJOM_2880_MONOMER or MetaCyc_GJOM_2881_MONOMER | -
MNXR60328_i: (S)-3-hydroxyacyl-CoA:NAD+ oxidoreductase | H(+) + NADH(2-) + 3-oxoadipyl-CoA(5-) ⇌ 3-hydroxyadipyl-CoA + NAD(+) | intracellular | 1.1.1.157, 1.1.1.35 | EC55989_1531 or EC55989_2585 or EC55989_4321 or MetaCyc_GJOM_2636_MONOMER or MetaCyc_GJOM_4394_MONOMER | -
MNXR60329_i: (3S)-3-hydroxyacyl-CoA hydro-lyase | H2O + 2,3-didehydroadipoyl-CoA ⇌ 3-hydroxyadipyl-CoA | intracellular | 4.2.1.17 | EC55989_1529 or EC55989_2585 or EC55989_4321 | -
MNXR353_i: acetaldehyde:NAD+ oxidoreductase (CoA-acetylating) | H(+) + NADH(2-) + acetyl-CoA(4-) ⇌ CoA + acetaldehyde + NAD(+) | intracellular | 1.2.1.10 | EC55989_0358 or EC55989_1337 or EC55989_2735 or MetaCyc_GJOM_1557_MONOMER or MetaCyc_GJOM_365_MONOMER | -
MNXR7121_i: L-phenylalanine:NAD+ oxidoreductase (deaminating) | H2O + NAD(+) + L-phenylalanine ⇌ H(+) + NADH(2-) + NH4(+) + keto-phenylpyruvate | intracellular | 1.4.1.20, 1.4.1.9 | EC55989_0977 or EC55989_2280 or EC55989_4547 | -
MNXR15084_i: Phenylethylalcohol:NAD+ oxidoreductase | H(+) + NADH(2-) + phenylacetaldehyde ⇌ 2-phenylethanol + NAD(+) | intracellular | 1.1.1.1, 1.1.1.90 | MetaCyc_GJOM_3497_MONOMER or MetaCyc_GJOM_371_MONOMER or MetaCyc_GJOM_1365_MONOMER or MetaCyc_GJOM_1643_MONOMER or MetaCyc_GJOM_4116_MONOMER | -
MNXR4149_i: Phenethylamine:oxygen oxidoreductase (deaminating) | H2O + dioxygen + phenylethylamine ⇌ NH4(+) + hydrogen peroxide + phenylacetaldehyde | intracellular | 1.4.3.21, 1.4.3.22, 1.4.3.4, 1.4.3.6 | EC55989_1522 or MetaCyc_GJOM_1556_MONOMER | -
MNXR59246_i: D-phenylalanine:acceptor oxidoreductase (deaminating) | H2O + D-phenylalanine zwitterion + an oxidized electron acceptor ⇌ NH4(+) + keto-phenylpyruvate + AH2 | intracellular | 1.4.99.1 | EC55989_1284 | -
MNXR10200_i: L-Phenylalanine:oxygen oxidoreductase (deaminating) | H2O + dioxygen + L-phenylalanine ⇌ NH4(+) + keto-phenylpyruvate + hydrogen peroxide | intracellular | 1.4.3.2 | EC55989_0977 or EC55989_2280 or EC55989_4547 | -
MNXR32168_i: L-Phenylalanine:2-oxoglutarate aminotransferase | 2-oxoglutarate + L-phenylalanine ⇌ keto-phenylpyruvate + L-glutamate | intracellular | 2.6.1.1, 2.6.1.24, 2.6.1.42, 2.6.1.5, 2.6.1.57, 2.6.1.58, 2.6.1.60, 2.6.1.7, 2.6.1.9 | EC55989_4547 or EC55989_2280 or EC55989_0977 or MetaCyc_GJOM_4619_MONOMER or MetaCyc_GJOM_994_MONOMER | -
MNXR8072_i: L-phenylalanine:pyruvate aminotransferase | pyruvate + L-phenylalanine ⇌ keto-phenylpyruvate + L-alanine zwitterion | intracellular | 2.6.1.58 | EC55989_0977 or EC55989_2280 or EC55989_4547 | -
MNXR7047_i: phenylpyruvate carboxy-lyase (phenylacetaldehyde-forming) | H(+) + keto-phenylpyruvate ⇌ CO(2) + phenylacetaldehyde | intracellular | 4.1.1.-, 4.1.1.43 | - | -
MNXR59176_i: L-Phenylalanine:oxygen 2-oxidoreductase (decarboxylating) | dioxygen + L-phenylalanine ⇌ CO(2) + 2-phenylacetamide | intracellular | 1.11.1.21, 1.11.1.7 | EC55989_4425 | -
MNXR4257_i: L-phenylalanine carboxy-lyase (phenylethylamine-forming) | H(+) + L-phenylalanine ⇌ CO(2) + phenylethylamine | intracellular | 4.1.1.28, 4.1.1.53 | - | -
MNXR653_i: Aldehyde:NADP+ oxidoreductase | H2O + phenylacetaldehyde + NADP(+) ⇌ H(+) + H(+) + phenylacetate + NADPH | intracellular | 1.2.1.39, 1.2.1.5 | EC55989_1521 | -
MNXR4073_i: Phenylacetate:CoA ligase | diphosphate(3-) + AMP + phenylacetyl-CoA(4-) ⇌ CoA + ATP + phenylacetate | intracellular | 6.2.1.-, 6.2.1.30 | EC55989_1534 or MetaCyc_GJOM_1568_MONOMER | -
MNXR19042_i: R09840 | H2O + phenylacetyl-CoA(4-) ⇌ H(+) + CoA + phenylacetate | intracellular | 3.1.2.- | EC55989_1532 | -
MNXR19040_i: phenylacetyl-CoA:oxygen oxidoreductase (1,2-epoxidizing) | H2O + 2-(1,2-epoxy-1,2-dihydrophenyl)acetyl-CoA + NADP(+) ⇌ H(+) + dioxygen + phenylacetyl-CoA(4-) + NADPH | intracellular | 1.14.13.149 | EC55989_1524 or EC55989_1525 or EC55989_1526 or EC55989_1527 or EC55989_1528 or MetaCyc_GJOM_1558_MONOMER | -
MNXR19039_i: 2-(1,2-epoxy-1,2-dihydrophenyl)acetyl-CoA isomerase | oxepin-CoA ⇌ 2-(1,2-epoxy-1,2-dihydrophenyl)acetyl-CoA | intracellular | 5.3.3.18 | EC55989_1530 or MetaCyc_GJOM_1564_MONOMER | -
MNXR61239_i: 2-oxepin-2(3H)-ylideneacetyl-CoA hydrolyase | H2O + oxepin-CoA ⇌ 3-oxo-5,6-dehydrosuberyl-CoA semialdehyde | intracellular | 3.7.1.16 | EC55989_1523 or MetaCyc_GJOM_1557_MONOMER | -
MNXR61234_i: 3-oxo-5,6-dehydrosuberyl-CoA semialdehyde:NADP+ oxidoreductase | H2O + 3-oxo-5,6-dehydrosuberyl-CoA semialdehyde + NADP(+) ⇌ 2 H(+) + 3-oxo-5,6-dehydrosuberyl-CoA + NADPH | intracellular | 1.17.1.7 | EC55989_1523 or MetaCyc_GJOM_1557_MONOMER | -
MNXR61240_i: R09839 | CoA + 3-oxo-5,6-dehydrosuberyl-CoA ⇌ acetyl-CoA(4-) + 2,3-didehydroadipoyl-CoA | intracellular | - | EC55989_1530 or EC55989_1533 | -
MNXR209_i: Succinyl-CoA:acetyl-CoA C-acyltransferase | CoA + 3-oxoadipyl-CoA(5-) ⇌ acetyl-CoA(4-) + succinyl-CoA(5-) | intracellular | 2.3.1.-, 2.3.1.16, 2.3.1.174 | EC55989_1533 or EC55989_2586 or EC55989_4320 | -